# Cardiolipin Biosynthesis CL(15:0/i-21:0/25:0/25:0) (SMP0205613)

Organism: Homo sapiens
Category: Metabolic

## Summary
Cardiolipin (CL) is an important component of the inner mitochondrial membrane where it constitutes about 20% of the total lipid composition. It is essential for the optimal function of numerous enzymes that are involved in mitochondrial energy metabolism (Wikipedia). Cardiolipin biosynthesis occurs mainly in the mitochondria, but there also exists an alternative synthesis route for CDP-diacylglycerol that takes place in the endoplasmic reticulum. This second route may supplement this pathway. All membrane-localized enzymes are coloured dark green in the image. First, dihydroxyacetone phosphate (or glycerone phosphate) from glycolysis is used by the cytosolic enzyme glycerol-3-phosphate dehydrogenase [NAD(+)] to synthesize sn-glycerol 3-phosphate. Second, the mitochondrial outer membrane enzyme glycerol-3-phosphate acyltransferase esterifies an acyl-group to the sn-1 position of sn-glycerol 3-phosphate to form 1-acyl-sn-glycerol 3-phosphate (lysophosphatidic acid or LPA). Third, the enzyme 1-acyl-sn-glycerol-3-phosphate acyltransferase converts LPA into phosphatidic acid (PA or 1,2-diacyl-sn-glycerol 3-phosphate) by esterifying an acyl-group to the sn-2 position of the glycerol backbone. PA is then transferred to the inner mitochondrial membrane to continue cardiolipin synthesis. Fourth, magnesium-dependent phosphatidate cytidylyltransferase catalyzes the conversion of PA into CDP-diacylglycerol. Fifth, CDP-diacylglycerol--glycerol-3-phosphate 3-phosphatidyltransferase synthesizes phosphatidylglycerophosphate (PGP). Sixth, phosphatidylglycerophosphatase and protein-tyrosine phosphatase dephosphorylates PGP to form phosphatidylglycerol (PG). Last, cardiolipin synthase catalyzes the synthesis of cardiolipin by transferring a phosphatidyl group from a second CDP-diacylglycerol to PG. It requires a divalent metal cation cofactor.

## Reactions among these elements
1. Dihydroxyacetone phosphate + NADH => Glycerol 3-phosphate + NAD; enzyme: Glycerol-3-phosphate dehydrogenase [NAD(+)], cytoplasmic (GPD1)
2. Pentadecanoyl-CoA + Glycerol 3-phosphate => Coenzyme A + LysoPA(15:0/0:0); enzyme: Glycerol-3-phosphate acyltransferase (GPAM), glycerol-3-phosphate acyltransferase

## Proteins
Glycerol-3-phosphate dehydrogenase [NAD(+)], cytoplasmic (GPD1, P21695); 1-Acyl-sn-glycerol-3-phosphate acyltransferase epsilon (AGPAT5, Q9NUQ2); Phosphatidate cytidylyltransferase 2 (CDS2, O95674); CDP-diacylglycerol--glycerol-3-phosphate 3-phosphatidyltransferase, mitochondrial (PGS1, Q32NB8); Phosphatidylglycerophosphatase and protein-tyrosine phosphatase 1 (PTPMT1, Q8WUK0); Cardiolipin synthase (CRLS1, Q9UJA2); Glycerol-3-phosphate acyltransferase

## Genes in the diagram
GPAM

## Metabolites
CDP-DG(25:0/25:0); Coenzyme A; Cytidine monophosphate; Cytidine triphosphate; Dihydroxyacetone phosphate; Glycerol 3-phosphate; Hydrogen Ion; Isoheneicosanoyl-CoA; LysoPA(15:0/0:0); NAD; NADH; Pentadecanoyl-CoA; PG(16:0/16:0); Phosphate; Pyrophosphate; Water

## References
PMID 16678169, PMID 21173190, PMID 22409430, PMID 18238778, PMID 24549054, PMID 7772607, PMID 14702039, PMID 17974005